Ubiquinone and other terpenoid-quinone biosynthesis in an organism or community that the file does not name
Subsystem of TBhypo2152_SEED_model (celawson87/reverseEcology), a genome-scale metabolic model of an organism or community that the file does not name. It holds 6 reactions and 6 genes.
The model file names no subsystems; reactions are grouped by the subsystem or pathway that their identifiers have in BiGG, VMH, KEGG or MetaCyc, so a group may be only a fragment of its pathway.

reaction | equation | compartment | EC | gene rule | PMID
Chorismate hydroxymutase | Chorismate ⇌ Isochorismate | cytosol_0 | 5.4.99.6 | kb|g.261680.CDS.253 | -
2-succinyl-5-enolpyruvyl-6-hydroxy-3-cyclohexene-1-carboxylate | Isochorismate + H+ + 2-Oxoglutarate → 2-Succinyl-5-enolpyruvyl-6-hydroxy-3-cyclohexene-1-carboxylate + CO2 | cytosol_0 | 2.2.1.9 | kb|g.261680.CDS.254 | -
L-Tyrosine:2-oxoglutarate aminotransferase | 2-Oxoglutarate + L-Tyrosine ⇌ p-hydroxyphenylpyruvate + L-Glutamate | cytosol_0 | 2.6.1.5 | kb|g.261680.CDS.599 and unknown gene | -
O-succinylbenzoate-CoA synthase | SHCHC → Succinylbenzoate + H2O | cytosol_0 | 4.2.1.- | kb|g.261680.CDS.255 | -
O-Succinylbenzoate:CoA ligase (AMP-forming) | Succinylbenzoate + H+ + ATP + CoA → AMP + Succinylbenzoyl-CoA + PPi | cytosol_0 | 6.2.1.26 | kb|g.261680.CDS.257 | -
rxn05024 | H+ + Succinylbenzoyl-CoA → H2O + 1,4-Dihydroxy-2-naphthoyl-CoA | cytosol_0 | 4.1.3.36 | kb|g.261680.CDS.256 | -